# Histidine metabolism - Burkholderia multivorans ATCC BAA-247
KEGG pathway bmul00340
Organism: Burkholderia multivorans ATCC BAA-247 (Prokaryotes > Bacteria > Betaproteobacteria > Burkholderia)
Derived from the reference map by orthology, which does not show that the pathway is active here.
Class: Metabolism > Amino acid metabolism

## Histidine biosynthesis, PRPP => histidine (module M00026, complete in this genome)
1) 5-Phospho-alpha-D-ribose 1-diphosphate <=> 1-(5-Phospho-D-ribosyl)-ATP. 1-(5-Phospho-D-ribosyl)-ATP + Diphosphate <=> ATP + 5-Phospho-alpha-D-ribose 1-diphosphate (R01071, EC 2.4.2.17). Catalysed by ATP phosphoribosyltransferase: hisG (NP80_469); ATP phosphoribosyltransferase regulatory subunit: hisZ (NP80_1862).
2) 1-(5-Phospho-D-ribosyl)-ATP => Phosphoribosyl-AMP. 1-(5-Phospho-D-ribosyl)-ATP + H2O <=> Phosphoribosyl-AMP + Diphosphate (R04035, EC 3.6.1.31). Catalysed by phosphoribosyl-ATP pyrophosphohydrolase: hisE (NP80_478).
3) Phosphoribosyl-AMP => 5-(5-Phospho-D-ribosylaminoformimino)-1-(5-phosphoribosyl)-imidazole-4-carboxamide. Phosphoribosyl-AMP + H2O <=> 5-(5-Phospho-D-ribosylaminoformimino)-1-(5-phosphoribosyl)-imidazole-4-carboxamide (R04037, EC 3.5.4.19). Catalysed by phosphoribosyl-AMP cyclohydrolase: NP80_477.
4) 5-(5-Phospho-D-ribosylaminoformimino)-1-(5-phosphoribosyl)-imidazole-4-carboxamide <=> N-(5'-Phospho-D-1'-ribulosylformimino)-5-amino-1-(5''-phospho-D-ribosyl)-4-imidazolecarboxamide (R04640, EC 5.3.1.16). Catalysed by phosphoribosylformimino-5-aminoimidazole carboxamide ribotide isomerase: hisA (NP80_475).
5) N-(5'-Phospho-D-1'-ribulosylformimino)-5-amino-1-(5''-phospho-D-ribosyl)-4-imidazolecarboxamide => D-erythro-1-(Imidazol-4-yl)glycerol 3-phosphate. N-(5'-Phospho-D-1'-ribulosylformimino)-5-amino-1-(5''-phospho-D-ribosyl)-4-imidazolecarboxamide + L-Glutamine <=> D-erythro-1-(Imidazol-4-yl)glycerol 3-phosphate + 1-(5'-Phosphoribosyl)-5-amino-4-imidazolecarboxamide + L-Glutamate (R04558, EC 4.3.2.10). Catalysed by imidazole glycerol-phosphate synthase subunit HisF: hisF (NP80_476); imidazole glycerol-phosphate synthase subunit HisH: hisH (NP80_474).
6) D-erythro-1-(Imidazol-4-yl)glycerol 3-phosphate => 3-(Imidazol-4-yl)-2-oxopropyl phosphate. D-erythro-1-(Imidazol-4-yl)glycerol 3-phosphate <=> 3-(Imidazol-4-yl)-2-oxopropyl phosphate + H2O (R03457, EC 4.2.1.19). Catalysed by imidazoleglycerol-phosphate dehydratase: NP80_472.
7) 3-(Imidazol-4-yl)-2-oxopropyl phosphate <=> L-Histidinol phosphate. L-Histidinol phosphate + 2-Oxoglutarate <=> 3-(Imidazol-4-yl)-2-oxopropyl phosphate + L-Glutamate (R03243, EC 2.6.1.9). Catalysed by histidinol-phosphate aminotransferase: hisC (NP80_471), hisC (NP80_2922).
8) L-Histidinol phosphate => L-Histidinol. Reaction R03013. No gene is listed for this step.
9) L-Histidinol => L-Histidinal. L-Histidinol + NAD+ <=> L-Histidinal + NADH + H+ (R03012, EC 1.1.1.23). Catalysed by histidinol dehydrogenase: hisD (NP80_470).
10) L-Histidinal => L-Histidine. L-Histidinal + H2O + NAD+ <=> L-Histidine + NADH + H+ (R01163, EC 1.1.1.23). Catalysed by histidinol dehydrogenase: hisD.

## Histidine degradation, histidine => N-formiminoglutamate => glutamate (module M00045, complete in this genome)
1) L-Histidine => Urocanate. L-Histidine <=> Urocanate + Ammonia (R01168, EC 4.3.1.3). Catalysed by histidine ammonia-lyase: NP80_4209, hutH (NP80_2292).
2) Urocanate => 4-Imidazolone-5-propanoate. 4-Imidazolone-5-propanoate <=> Urocanate + H2O (R02914, EC 4.2.1.49). Catalysed by urocanate hydratase: hutU (NP80_2290).
3) 4-Imidazolone-5-propanoate => N-Formimino-L-glutamate. 4-Imidazolone-5-propanoate + H2O <=> N-Formimino-L-glutamate (R02288, EC 3.5.2.7). Catalysed by imidazolonepropionase: hutI (NP80_2288).
4) N-Formimino-L-glutamate => N-Formyl-L-glutamate. N-Formimino-L-glutamate + H2O <=> N-Formyl-L-glutamate + Ammonia (R02286, EC 3.5.3.13). Catalysed by formimidoylglutamate deiminase: hutF (NP80_2287).
5) N-Formyl-L-glutamate => L-Glutamate. N-Formyl-L-glutamate + H2O <=> Formate + L-Glutamate (R00525, EC 3.5.1.68). Catalysed by N-formylglutamate deformylase: hutG (NP80_2286).

## Further reactions
  L-Histidine => Hercynine. L-Histidine + 3 S-Adenosyl-L-methionine + H+ <=> Hercynine + 3 S-Adenosyl-L-homocysteine (R01169, EC 2.1.1.44). Catalysed by L-histidine Nalpha-methyltransferase: egtD (NP80_157).
  Imidazole-4-acetaldehyde => Imidazole-4-acetate. Imidazole-4-acetaldehyde + NAD+ + H2O <=> Imidazole-4-acetate + NADH + H+ (R04065, EC 1.2.1.3). Catalysed by aldehyde dehydrogenase (NAD+): NP80_2564, NP80_5221, NP80_3734, NP80_5283.

## Modules complete in this genome
  Histidine biosynthesis, PRPP => histidine (M00026)
  Histidine degradation, histidine => N-formiminoglutamate => glutamate (M00045)
